Cardiolipin Biosynthesis CL(a-13:0/i-21:0/i-16:0/i-15:0)[rac] (SMP0483562)

Organism: Homo sapiens
Category: Metabolite Pathway / Metabolic

Description:
Cardiolipin (CL) is an important component of the inner mitochondrial membrane where it constitutes about 20% of the total lipid composition. It is essential for the optimal function of numerous enzymes that are involved in mitochondrial energy metabolism (Wikipedia). Cardiolipin biosynthesis occurs mainly in the mitochondria, but there also exists an alternative synthesis route for CDP-diacylglycerol that takes place in the endoplasmic reticulum. This second route may supplement this pathway. All membrane-localized enzymes are coloured dark green in the image. First, dihydroxyacetone phosphate (or glycerone phosphate) from glycolysis is used by the cytosolic enzyme glycerol-3-phosphate dehydrogenase [NAD(+)] to synthesize sn-glycerol 3-phosphate. Second, the mitochondrial outer membrane enzyme glycerol-3-phosphate acyltransferase esterifies an acyl-group to the sn-1 position of sn-glycerol 3-phosphate to form 1-acyl-sn-glycerol 3-phosphate (lysophosphatidic acid or LPA). Third, the enzyme 1-acyl-sn-glycerol-3-phosphate acyltransferase converts LPA into phosphatidic acid (PA or 1,2-diacyl-sn-glycerol 3-phosphate) by esterifying an acyl-group to the sn-2 position of the glycerol backbone. PA is then transferred to the inner mitochondrial membrane to continue cardiolipin synthesis. Fourth, magnesium-dependent phosphatidate cytidylyltransferase catalyzes the conversion of PA into CDP-diacylglycerol. Fifth, CDP-diacylglycerol--glycerol-3-phosphate 3-phosphatidyltransferase synthesizes phosphatidylglycerophosphate (PGP). Sixth, phosphatidylglycerophosphatase and protein-tyrosine phosphatase dephosphorylates PGP to form phosphatidylglycerol (PG). Last, cardiolipin synthase catalyzes the synthesis of cardiolipin by transferring a phosphatidyl group from a second CDP-diacylglycerol to PG. It requires a divalent metal cation cofactor.

Reactions among these elements:
1. Dihydroxyacetone phosphate + NADH => Glycerol 3-phosphate + NAD; enzyme: Glycerol-3-phosphate dehydrogenase [NAD(+)], cytoplasmic (GPD1)
2. Anteisotridecanoyl-CoA + Glycerol 3-phosphate => Coenzyme A + LysoPA(a-13:0/0:0); enzyme: Glycerol-3-phosphate acyltransferase (GPAM)
3. LysoPA(a-13:0/0:0) + Isoheneicosanoyl-CoA => PA(a-13:0/i-21:0) + Coenzyme A; enzyme: 1-Acyl-sn-glycerol-3-phosphate acyltransferase epsilon (AGPAT5)
4. Cytidine triphosphate + PA(a-13:0/i-21:0) => Pyrophosphate + CDP-DG(a-13:0/i-21:0); enzyme: Phosphatidate cytidylyltransferase 2 (CDS2)
5. CDP-DG(a-13:0/i-21:0) + Glycerol 3-phosphate => PGP(a-13:0/i-21:0) + Cytidine monophosphate; enzyme: CDP-diacylglycerol--glycerol-3-phosphate 3-phosphatidyltransferase, mitochondrial (PGS1)

Proteins:
Glycerol-3-phosphate dehydrogenase [NAD(+)], cytoplasmic (GPD1, P21695); 1-Acyl-sn-glycerol-3-phosphate acyltransferase epsilon (AGPAT5, Q9NUQ2); Phosphatidate cytidylyltransferase 2 (CDS2, O95674); CDP-diacylglycerol--glycerol-3-phosphate 3-phosphatidyltransferase, mitochondrial (PGS1, Q32NB8); Phosphatidylglycerophosphatase and protein-tyrosine phosphatase 1 (PTPMT1, Q8WUK0); Cardiolipin synthase (CRLS1, Q9UJA2); Glycerol-3-phosphate acyltransferase

Genes in the diagram:
GPAM

Metabolites:
Anteisotridecanoyl-CoA; CDP-DG(a-13:0/i-21:0); CDP-DG(i-16:0/i-15:0); Coenzyme A; Cytidine monophosphate; Cytidine triphosphate; Dihydroxyacetone phosphate; Glycerol 3-phosphate; Hydrogen Ion; Isoheneicosanoyl-CoA; LysoPA(a-13:0/0:0); NAD; NADH; PA(a-13:0/i-21:0); PG(16:0/16:0); PGP(a-13:0/i-21:0); Phosphate; Pyrophosphate; Water

References:
PMID 16678169, PMID 21173190, PMID 22409430, PMID 18238778, PMID 24549054, PMID 7772607, PMID 14702039, PMID 17974005